Microbial metabolism in diverse environments - Coprothermobacter proteolyticus
KEGG pathway cpo01120
Organism: Coprothermobacter proteolyticus (Prokaryotes > Bacteria > Coprothermobacterota > Coprothermobacter)
Derived from the reference map by orthology, which does not show that the pathway is active here.
Class: Pathway map

Pentose phosphate pathway, non-oxidative phase, fructose-6P => ribose-5P (module M00007, complete in this genome)
1. D-Fructose 6-phosphate + D-Glyceraldehyde 3-phosphate <=> D-Erythrose 4-phosphate + D-Xylulose 5-phosphate (R01067, EC 2.2.1.1). Catalysed by transketolase: COPRO5265_0387.
2. D-Erythrose 4-phosphate + D-Fructose 6-phosphate <=> Sedoheptulose 7-phosphate + D-Glyceraldehyde 3-phosphate. Sedoheptulose 7-phosphate + D-Glyceraldehyde 3-phosphate <=> D-Erythrose 4-phosphate + D-Fructose 6-phosphate (R08575, EC 2.2.1.2). Catalysed by transaldolase: COPRO5265_1242.
3. Sedoheptulose 7-phosphate + D-Glyceraldehyde 3-phosphate <=> D-Ribose 5-phosphate + D-Xylulose 5-phosphate (R01641, EC 2.2.1.1). Catalysed by transketolase: COPRO5265_0387.
4. D-Xylulose 5-phosphate <=> D-Ribulose 5-phosphate. D-Ribulose 5-phosphate <=> D-Xylulose 5-phosphate (R01529, EC 5.1.3.1). Catalysed by ribulose-phosphate 3-epimerase: COPRO5265_0366.
5. D-Ribulose 5-phosphate <=> D-Ribose 5-phosphate. D-Ribose 5-phosphate <=> D-Ribulose 5-phosphate (R01056, EC 5.3.1.6). Catalysed by ribose 5-phosphate isomerase B: COPRO5265_0714.

Reductive pentose phosphate cycle (Calvin cycle) (module M00165, partly present)
1. CO2 + D-Ribulose 1,5-bisphosphate <=> 3-Phospho-D-glycerate. Reaction R00024. No gene is listed for this step.
2. 3-Phospho-D-glycerate <=> 3-Phospho-D-glyceroyl phosphate. ATP + 3-Phospho-D-glycerate <=> ADP + 3-Phospho-D-glyceroyl phosphate (R01512, EC 2.7.2.3). Catalysed by phosphoglycerate kinase: pgk (COPRO5265_0729).
3. 3-Phospho-D-glyceroyl phosphate <=> D-Glyceraldehyde 3-phosphate. D-Glyceraldehyde 3-phosphate + Orthophosphate + NAD+ <=> 3-Phospho-D-glyceroyl phosphate + NADH + H+ (R01061, EC 1.2.1.12). Catalysed by glyceraldehyde 3-phosphate dehydrogenase (phosphorylating): COPRO5265_0728.
4. D-Glyceraldehyde 3-phosphate <=> Glycerone phosphate (R01015, EC 5.3.1.1). Catalysed by triosephosphate isomerase (TIM): COPRO5265_0730.
5. D-Glyceraldehyde 3-phosphate + Glycerone phosphate <=> D-Fructose 1,6-bisphosphate. D-Fructose 1,6-bisphosphate <=> Glycerone phosphate + D-Glyceraldehyde 3-phosphate (R01068, EC 4.1.2.13). Catalysed by fructose-bisphosphate aldolase, class II: kbaY (COPRO5265_0247).
6. D-Fructose 1,6-bisphosphate <=> D-Fructose 6-phosphate. Reaction R00762. No gene is listed for this step.
7. D-Fructose 6-phosphate + D-Glyceraldehyde 3-phosphate <=> D-Erythrose 4-phosphate + D-Xylulose 5-phosphate. Reaction R01067 (COPRO5265_0387), as in step 1 of module M00007.
8. D-Erythrose 4-phosphate + Glycerone phosphate <=> Sedoheptulose 1,7-bisphosphate. Sedoheptulose 1,7-bisphosphate <=> Glycerone phosphate + D-Erythrose 4-phosphate (R01829, EC 4.1.2.13). Catalysed by fructose-bisphosphate aldolase, class II: kbaY.
9. From the product of step 7: D-Erythrose 4-phosphate + D-Fructose 6-phosphate <=> Sedoheptulose 7-phosphate + D-Glyceraldehyde 3-phosphate. Reaction R08575 (COPRO5265_1242), as in step 2 of module M00007.
10. From the product of step 8: Sedoheptulose 1,7-bisphosphate <=> Sedoheptulose 7-phosphate. Reaction R01845. No gene is listed for this step.
11. Sedoheptulose 7-phosphate + D-Glyceraldehyde 3-phosphate <=> D-Ribose 5-phosphate + D-Xylulose 5-phosphate. Reaction R01641 (COPRO5265_0387), as in step 3 of module M00007.
12. D-Ribose 5-phosphate <=> D-Ribulose 5-phosphate. Reaction R01056 (COPRO5265_0714), as in step 5 of module M00007.
13. From the product of step 11: D-Xylulose 5-phosphate <=> D-Ribulose 5-phosphate. Reaction R01529 (COPRO5265_0366), as in step 4 of module M00007.
14. D-Ribulose 5-phosphate <=> D-Ribulose 1,5-bisphosphate. Reaction R01523. No gene is listed for this step.

Pentose phosphate pathway (Pentose phosphate cycle) (module M00004, partly present)
1. beta-D-Glucose 6-phosphate <=> D-Glucono-1,5-lactone 6-phosphate. Reaction R02736 or R10907. No gene is listed for this step.
2. D-Glucono-1,5-lactone 6-phosphate <=> 6-Phospho-D-gluconate. Reaction R02035. No gene is listed for this step.
3. 6-Phospho-D-gluconate <=> D-Ribulose 5-phosphate. Reaction R01528 or R10221. No gene is listed for this step.
4. D-Ribulose 5-phosphate <=> D-Xylulose 5-phosphate. Reaction R01529 (COPRO5265_0366), as in step 4 of module M00007.
5. From the product of step 3: D-Ribulose 5-phosphate <=> D-Ribose 5-phosphate. Reaction R01056 (COPRO5265_0714), as in step 5 of module M00007.
6. D-Ribose 5-phosphate + D-Xylulose 5-phosphate <=> Sedoheptulose 7-phosphate + D-Glyceraldehyde 3-phosphate. Reaction R01641 (COPRO5265_0387), as in step 3 of module M00007.
7. Sedoheptulose 7-phosphate + D-Glyceraldehyde 3-phosphate <=> D-Erythrose 4-phosphate + D-Fructose 6-phosphate. Reaction R08575 (COPRO5265_1242), as in step 2 of module M00007.
8. D-Erythrose 4-phosphate + D-Xylulose 5-phosphate <=> D-Fructose 6-phosphate + D-Glyceraldehyde 3-phosphate. Reaction R01067 (COPRO5265_0387), as in step 1 of module M00007.
9. D-Fructose 6-phosphate <=> alpha-D-Glucose 6-phosphate. alpha-D-Glucose 6-phosphate <=> D-Fructose 6-phosphate (R13199, EC 5.3.1.9). Catalysed by glucose/mannose-6-phosphate isomerase: COPRO5265_1302.
10. alpha-D-Glucose 6-phosphate <=> beta-D-Glucose 6-phosphate (R02739, EC 5.3.1.9). Catalysed by glucose/mannose-6-phosphate isomerase: COPRO5265_1302.

Further reactions
(S)-Methylmalonyl-CoA <=> (R)-Methylmalonyl-CoA. (R)-Methylmalonyl-CoA <=> (S)-Methylmalonyl-CoA (R02765, EC 5.1.99.1). Catalysed by methylmalonyl-CoA/ethylmalonyl-CoA epimerase: COPRO5265_0911.
(R)-Methylmalonyl-CoA <=> Succinyl-CoA (R00833, EC 5.4.99.2). Catalysed by methylmalonyl-CoA mutase, N-terminal domain: COPRO5265_0914; methylmalonyl-CoA mutase, C-terminal domain: COPRO5265_0913.
Fumarate <=> (S)-Malate. (S)-Malate <=> Fumarate + H2O (R01082, EC 4.2.1.2). Catalysed by fumarate hydratase subunit alpha: COPRO5265_0874; fumarate hydratase subunit beta: COPRO5265_0873.
Acetoacetyl-CoA <=> Acetyl-CoA. 2 Acetyl-CoA <=> CoA + Acetoacetyl-CoA (R00238, EC 2.3.1.9). Catalysed by acetyl-CoA C-acetyltransferase: COPRO5265_1386.
Acetyl-CoA <=> Pyruvate. 2 Reduced ferredoxin + Acetyl-CoA + CO2 + 2 H+ <=> 2 Oxidized ferredoxin + Pyruvate + CoA (R01196, EC 1.2.7.1, 1.2.7.11). Catalysed by pyruvate ferredoxin oxidoreductase alpha subunit: porA (COPRO5265_1197); pyruvate ferredoxin oxidoreductase beta subunit: COPRO5265_1196; pyruvate ferredoxin oxidoreductase delta subunit: COPRO5265_1198; pyruvate ferredoxin oxidoreductase gamma subunit: COPRO5265_1199; 2-oxoglutarate/2-oxoacid ferredoxin oxidoreductase subunit alpha: COPRO5265_0785, COPRO5265_1079, COPRO5265_1512; 2-oxoglutarate/2-oxoacid ferredoxin oxidoreductase subunit beta: COPRO5265_0786, COPRO5265_1078, COPRO5265_1513.
Pyruvate <=> Phosphoenolpyruvate. ATP + Pyruvate + Orthophosphate <=> AMP + Phosphoenolpyruvate + Diphosphate (R00206, EC 2.7.9.1). Catalysed by pyruvate, orthophosphate dikinase: COPRO5265_0495.
Pyruvate <=> Oxaloacetate. ATP + Pyruvate + HCO3- <=> ADP + Orthophosphate + Oxaloacetate (R00344, EC 6.4.1.1). Catalysed by pyruvate carboxylase subunit B: COPRO5265_0414.
Succinyl-CoA <=> 2-Oxoglutarate. 2 Reduced ferredoxin + Succinyl-CoA + CO2 + 2 H+ <=> 2 Oxidized ferredoxin + 2-Oxoglutarate + CoA (R01197, EC 1.2.7.11, 1.2.7.3). Catalysed by 2-oxoglutarate/2-oxoacid ferredoxin oxidoreductase subunit alpha: COPRO5265_0785, COPRO5265_1079, COPRO5265_1512; 2-oxoglutarate/2-oxoacid ferredoxin oxidoreductase subunit beta: COPRO5265_0786, COPRO5265_1078, COPRO5265_1513; 2-oxoglutarate ferredoxin oxidoreductase subunit delta: COPRO5265_0784, COPRO5265_1080; 2-oxoglutarate ferredoxin oxidoreductase subunit gamma: COPRO5265_0787, COPRO5265_1077.
(2S)-Ethylmalonyl-CoA <=> (2R)-Ethylmalonyl-CoA (R09979, EC 5.1.99.1). Catalysed by methylmalonyl-CoA/ethylmalonyl-CoA epimerase: COPRO5265_0911.
2-Oxoglutarate <=> L-Glutamate. L-Glutamate + NADP+ + H2O <=> 2-Oxoglutarate + Ammonia + NADPH + H+ (R00248, EC 1.4.1.13). Catalysed by glutamate synthase (NADPH) small chain: COPRO5265_1241.
Glycine <=> L-Serine. 5,10-Methylenetetrahydrofolate + Glycine + H2O <=> Tetrahydrofolate + L-Serine (R00945, EC 2.1.2.1). Catalysed by glycine hydroxymethyltransferase: COPRO5265_0715.
L-Serine <=> Hydroxypyruvate. L-Serine + Glyoxylate <=> Hydroxypyruvate + Glycine (R00588, EC 2.6.1.45). Catalysed by alanine-glyoxylate transaminase / serine-glyoxylate transaminase / serine-pyruvate transaminase: COPRO5265_1352.
D-Glycerate <=> 2-Phospho-D-glycerate. D-Glycerate + ATP <=> 2-Phospho-D-glycerate + ADP (R08572, EC 2.7.1.165). Catalysed by glycerate 2-kinase: COPRO5265_0213.
2-Phospho-D-glycerate <=> Phosphoenolpyruvate. 2-Phospho-D-glycerate <=> Phosphoenolpyruvate + H2O (R00658, EC 4.2.1.11). Catalysed by enolase 1/2/3: eno (COPRO5265_1076).
Acetate <=> Acetyl phosphate. ATP + Acetate <=> ADP + Acetyl phosphate (R00315, EC 2.7.2.1). Catalysed by acetate kinase: COPRO5265_0498.
CO2 <=> CO. CO + H2O + 2 Oxidized ferredoxin <=> CO2 + 2 Reduced ferredoxin + 2 H+ (R07157, EC 1.2.7.4). Catalysed by anaerobic carbon-monoxide dehydrogenase iron sulfur subunit: COPRO5265_1587.
Formate + Tetrahydrofolate <=> 10-Formyltetrahydrofolate. Tetrahydrofolate + Formate + ATP <=> ADP + Orthophosphate + 10-Formyltetrahydrofolate (R00943, EC 6.3.4.3). Catalysed by formate--tetrahydrofolate ligase: COPRO5265_1033.
10-Formyltetrahydrofolate <=> 5,10-Methenyltetrahydrofolate. 5,10-Methenyltetrahydrofolate + H2O <=> 10-Formyltetrahydrofolate + H+ (R01655, EC 3.5.4.9). Catalysed by methylenetetrahydrofolate dehydrogenase (NADP+) / methenyltetrahydrofolate cyclohydrolase: COPRO5265_1066.
5,10-Methenyltetrahydrofolate <=> 5,10-Methylenetetrahydrofolate. 5,10-Methylenetetrahydrofolate + NADP+ <=> 5,10-Methenyltetrahydrofolate + NADPH (R01220, EC 1.5.1.5). Catalysed by methylenetetrahydrofolate dehydrogenase (NADP+) / methenyltetrahydrofolate cyclohydrolase: COPRO5265_1066.
5,10-Methylenetetrahydrofolate <=> 5-Methyltetrahydrofolate. 5-Methyltetrahydrofolate + NAD+ <=> 5,10-Methylenetetrahydrofolate + NADH + H+ (R07168, EC 1.5.1.54). Catalysed by methylenetetrahydrofolate reductase (NADH): COPRO5265_0018.
Cadaverine <=> 5-Aminopentanal. Cadaverine + 2-Oxoglutarate <=> 5-Aminopentanal + L-Glutamate (R12214, EC 2.6.1.82). Catalysed by putrescine aminotransferase: COPRO5265_0652.
(2R)-O-Phospho-3-sulfolactate <=> (2R)-3-Sulfolactate. (2R)-O-Phospho-3-sulfolactate + H2O <=> (2R)-3-Sulfolactate + Orthophosphate (R05789, EC 3.1.3.71). Catalysed by 2-phosphosulfolactate phosphatase: COPRO5265_01855.
D-Glyceraldehyde <=> D-Glycerate. D-Glyceraldehyde + H2O + Oxidized ferredoxin <=> D-Glycerate + H+ + Reduced ferredoxin (R08571, EC 1.2.7.5). Catalysed by aldehyde:ferredoxin oxidoreductase: COPRO5265_0059, COPRO5265_0137, COPRO5265_1387, COPRO5265_1588.
L-Aspartate <=> 4-Phospho-L-aspartate. ATP + L-Aspartate <=> ADP + 4-Phospho-L-aspartate (R00480, EC 2.7.2.4). Catalysed by bifunctional aspartokinase / homoserine dehydrogenase 1: COPRO5265_0015.
4-Phospho-L-aspartate <=> L-Aspartate 4-semialdehyde. L-Aspartate 4-semialdehyde + Orthophosphate + NADP+ <=> 4-Phospho-L-aspartate + NADPH + H+ (R02291, EC 1.2.1.11). Catalysed by aspartate-semialdehyde dehydrogenase: COPRO5265_0019.
Ascorbate <=> L-Ascorbate 6-phosphate. Protein N(pi)-phospho-L-histidine + Ascorbate <=> Protein histidine + L-Ascorbate 6-phosphate (R07671, EC 2.7.1.194). Catalysed by ascorbate PTS system EIIA or EIIAB component: COPRO5265_0027; ascorbate PTS system EIIB component: COPRO5265_0029, COPRO5265_0846; ascorbate PTS system EIIC component: COPRO5265_0028, COPRO5265_0847.
D-Fructose 6-phosphate <=> D-Fructose 1,6-bisphosphate. ATP + D-Fructose 6-phosphate <=> ADP + D-Fructose 1,6-bisphosphate (R00756, EC 2.7.1.11). Catalysed by 6-phosphofructokinase 1: COPRO5265_0862; ATP-dependent phosphofructokinase / diphosphate-dependent phosphofructokinase: COPRO5265_0668, COPRO5265_0860.
Oxaloacetate <=> Phosphoenolpyruvate. ATP + Oxaloacetate <=> ADP + Phosphoenolpyruvate + CO2 (R00341, EC 4.1.1.49). Catalysed by phosphoenolpyruvate carboxykinase (ATP): COPRO5265_0282.
3'-Phosphoadenylyl sulfate <=> Sulfite. Thioredoxin + 3'-Phosphoadenylyl sulfate <=> Thioredoxin disulfide + Sulfite + Adenosine 3',5'-bisphosphate (R02021, EC 1.8.4.8). Catalysed by phosphoadenosine phosphosulfate reductase: COPRO5265_1563.
Pyruvate <=> Phosphoenolpyruvate. ATP + Pyruvate <=> ADP + Phosphoenolpyruvate (R00200, EC 2.7.1.40). Catalysed by pyruvate kinase: COPRO5265_0870.
Pyruvate <=> Acetyl-CoA. Pyruvate + CoA + NAD+ <=> Acetyl-CoA + CO2 + NADH + H+ (R00209, EC 1.2.1.104). Catalysed by dihydrolipoyl dehydrogenase: COPRO5265_1188.
L-Glutamate <=> L-Glutamine. 2 L-Glutamate + NADP+ <=> L-Glutamine + 2-Oxoglutarate + NADPH + H+ (R00114, EC 1.4.1.13). Catalysed by glutamate synthase (NADPH) small chain: COPRO5265_1241.
L-Glutamate <=> 2-Oxoglutarate. L-Glutamate + NAD+ + H2O <=> 2-Oxoglutarate + Ammonia + NADH + H+ (R00243, EC 1.4.1.2). Catalysed by glutamate dehydrogenase: COPRO5265_0158.
2-Oxoglutarate <=> Succinyl-CoA. 2-Oxoglutarate + CoA + NAD+ <=> Succinyl-CoA + CO2 + NADH + H+ (R08549, EC 1.2.1.105). Catalysed by dihydrolipoyl dehydrogenase: COPRO5265_1188.
4-Aminobutanoate <=> Succinate semialdehyde. 4-Aminobutanoate + 2-Oxoglutarate <=> Succinate semialdehyde + L-Glutamate (R01648, EC 2.6.1.19). Catalysed by 4-aminobutyrate aminotransferase: COPRO5265_1072.
L-Glutamate <=> L-Glutamyl-tRNA(Glu). tRNA(Glu) + L-Glutamate + ATP <=> L-Glutamyl-tRNA(Glu) + Diphosphate + AMP (R05578, EC 6.1.1.17). Catalysed by glutamyl-tRNA synthetase: COPRO5265_0442.
Glycerone phosphate <=> Methylglyoxal. Glycerone phosphate <=> Methylglyoxal + Orthophosphate (R01016, EC 4.2.3.3). Catalysed by methylglyoxal synthase: COPRO5265_0165.
D-Fructose 6-phosphate <=> D-Fructose 1,6-bisphosphate. Diphosphate + D-Fructose 6-phosphate <=> Orthophosphate + D-Fructose 1,6-bisphosphate (R00764, EC 2.7.1.90). Catalysed by ATP-dependent phosphofructokinase / diphosphate-dependent phosphofructokinase: COPRO5265_0668, COPRO5265_0860.
D-Ribose 5-phosphate <=> 5-Phospho-alpha-D-ribose 1-diphosphate. ATP + D-Ribose 5-phosphate <=> AMP + 5-Phospho-alpha-D-ribose 1-diphosphate (R01049, EC 2.7.6.1). Catalysed by ribose-phosphate pyrophosphokinase: COPRO5265_0759.
Glutaconyl-1-CoA <=> Crotonoyl-CoA. Glutaconyl-1-CoA <=> Crotonoyl-CoA + CO2 (R03028, EC 1.3.8.6, 7.2.4.5). Catalysed by carboxybiotin decarboxylase: COPRO5265_0584, COPRO5265_0907; glutaconyl-CoA/methylmalonyl-CoA decarboxylase subunit gamma: COPRO5265_0908.
L-Serine <=> O-Acetyl-L-serine. L-Serine + Acetyl-CoA <=> O-Acetyl-L-serine + CoA (R00586, EC 2.3.1.30). Catalysed by serine O-acetyltransferase: COPRO5265_0054.
Hydrogen sulfide + O-Acetyl-L-serine <=> Acetate + L-Cysteine. O-Acetyl-L-serine + Hydrogen sulfide <=> L-Cysteine + Acetate (R00897, EC 2.5.1.47). Catalysed by cysteine synthase: COPRO5265_0055.
L-Serine <=> 5,10-Methylenetetrahydromethanopterin. L-Serine + 5,6,7,8-Tetrahydromethanopterin <=> 5,10-Methylenetetrahydromethanopterin + Glycine + H2O (R09099, EC 2.1.2.1). Catalysed by glycine hydroxymethyltransferase: COPRO5265_0715.
2-Phospho-D-glycerate <=> 3-Phospho-D-glycerate (R01518, EC 5.4.2.11). Catalysed by 2,3-bisphosphoglycerate-dependent phosphoglycerate mutase: gpmA (COPRO5265_0439).
alpha-D-Glucose 6-phosphate <=> beta-D-Fructose 6-phosphate (R02740, EC 5.3.1.9). Catalysed by glucose/mannose-6-phosphate isomerase: COPRO5265_1302.
L-Aspartate 4-semialdehyde <=> (2S,4S)-4-Hydroxy-2,3,4,5-tetrahydrodipicolinate. L-Aspartate 4-semialdehyde + Pyruvate <=> (2S,4S)-4-Hydroxy-2,3,4,5-tetrahydrodipicolinate + H2O (R10147, EC 4.3.3.7). Catalysed by 4-hydroxy-tetrahydrodipicolinate synthase: COPRO5265_1180.
Ammonia <=> L-Glutamine. ATP + L-Glutamate + Ammonia <=> ADP + Orthophosphate + L-Glutamine (R00253, EC 6.3.1.2). Catalysed by glutamine synthetase: COPRO5265_1280.
Carbamoyl phosphate <=> Ammonia + CO2. ATP + Ammonia + HCO3- <=> ADP + Carbamoyl phosphate + H2O (R00150, EC 2.7.2.2). Catalysed by carbamate kinase: COPRO5265_1087.
UDP-glucose <=> UDP-glucuronate. UDP-glucose + H2O + 2 NAD+ <=> UDP-glucuronate + 2 NADH + 2 H+ (R00286, EC 1.1.1.22). Catalysed by UDPglucose 6-dehydrogenase: COPRO5265_0430.
D-Fructose 1-phosphate <=> Glycerone phosphate. D-Fructose 1-phosphate <=> Glycerone phosphate + D-Glyceraldehyde (R02568, EC 4.1.2.13). Catalysed by fructose-bisphosphate aldolase, class II: kbaY.
beta-D-Glucose <=> beta-D-Glucose 6-phosphate. ATP + beta-D-Glucose <=> ADP + beta-D-Glucose 6-phosphate (R01600, EC 2.7.1.2). Catalysed by glucokinase: COPRO5265_0581.
alpha-D-Glucose <=> alpha-D-Glucose 6-phosphate. ATP + alpha-D-Glucose <=> ADP + alpha-D-Glucose 6-phosphate (R01786, EC 2.7.1.2). Catalysed by glucokinase: COPRO5265_0581.
D-Glucose 1-phosphate <=> alpha-D-Glucose 6-phosphate (R00959, EC 5.4.2.2). Catalysed by phosphomannomutase / phosphoglucomutase: COPRO5265_0166.
Benzoyl phosphate <=> Benzoate. Benzoyl phosphate + H2O <=> Benzoate + Orthophosphate (R01421, EC 3.6.1.7). Catalysed by acylphosphatase: COPRO5265_1235.
L-Threonine <=> Glycine. L-Threonine <=> Glycine + Acetaldehyde (R00751, EC 4.1.2.48). Catalysed by threonine aldolase: COPRO5265_0160.
L-Homoserine <=> L-Aspartate 4-semialdehyde. L-Homoserine + NAD+ <=> L-Aspartate 4-semialdehyde + NADH + H+ (R01773, EC 1.1.1.3). Catalysed by bifunctional aspartokinase / homoserine dehydrogenase 1: COPRO5265_0015.
L-Homoserine <=> L-Aspartate 4-semialdehyde. L-Homoserine + NADP+ <=> L-Aspartate 4-semialdehyde + NADPH + H+ (R01775, EC 1.1.1.3). Catalysed by bifunctional aspartokinase / homoserine dehydrogenase 1: COPRO5265_0015.
N-Succinyl-LL-2,6-diaminoheptanedioate <=> LL-2,6-Diaminoheptanedioate. N-Succinyl-LL-2,6-diaminoheptanedioate + H2O <=> Succinate + LL-2,6-Diaminoheptanedioate (R02734, EC 3.5.1.18). Catalysed by succinyl-diaminopimelate desuccinylase: COPRO5265_0246, COPRO5265_1515.
L-Fuculose 1-phosphate <=> (S)-Lactaldehyde + Glycerone phosphate. L-Fuculose 1-phosphate <=> Glycerone phosphate + (S)-Lactaldehyde (R02262, EC 4.1.2.17). Catalysed by L-fuculose-phosphate aldolase: COPRO5265_0090.
D-Fructose <=> D-Fructose 1-phosphate. Protein N(pi)-phospho-L-histidine + D-Fructose <=> Protein histidine + D-Fructose 1-phosphate (R03232, EC 2.7.1.202). Catalysed by fructose PTS system EIIA component: COPRO5265_0217; fructose PTS system EIIBC or EIIC component: COPRO5265_0218.
D-Allose 6-phosphate <=> D-Allulose 6-phosphate (R09030, EC 5.3.1.6). Catalysed by ribose 5-phosphate isomerase B: COPRO5265_0714.
2,4-Diamino-6-nitrotoluene <=> 2,4-Diamino-6-hydroxylaminotoluene (R08034, EC 1.2.7.1). Catalysed by pyruvate ferredoxin oxidoreductase alpha subunit: porA; pyruvate ferredoxin oxidoreductase beta subunit: COPRO5265_1196; pyruvate ferredoxin oxidoreductase delta subunit: COPRO5265_1198; pyruvate ferredoxin oxidoreductase gamma subunit: COPRO5265_1199; anaerobic carbon-monoxide dehydrogenase iron sulfur subunit: COPRO5265_1587.
2-Amino-2-deoxy-D-gluconate <=> D-Glucosaminate-6-phosphate. 2-Amino-2-deoxy-D-gluconate + Protein N(pi)-phospho-L-histidine <=> D-Glucosaminate-6-phosphate + Protein histidine (R10407, EC 2.7.1.203). Catalysed by D-glucosaminate PTS system EIIB component: COPRO5265_1192.

Modules complete in this genome
Pentose phosphate pathway, non-oxidative phase, fructose-6P => ribose-5P (M00007)
